# Glycine, serine and threonine metabolism - Shewanella sp. MR-7
KEGG pathway shm00260
Organism: Shewanella sp. MR-7 (Prokaryotes > Bacteria > other Gammaproteobacteria > Shewanella)
The steps and any description are KEGG's general ones. This genome's genes are matched to them by orthology.
Only part of this genome's gene assignments is listed here.
Class: Metabolism > Amino acid metabolism

Serine is derived from 3-phospho-D-glycerate, an intermediate of glycolysis, and glycine is derived from serine. Threonine is an essential amino acid, which animals cannot synthesize. In bacteria and plants, threonine is derived from aspartate.

Threonine biosynthesis, aspartate => homoserine => threonine (module M00018, complete in this genome):
1) L-Aspartate => 4-Phospho-L-aspartate. ATP + L-Aspartate <=> ADP + 4-Phospho-L-aspartate (R00480, EC 2.7.2.4). Catalysed by aspartate kinase: Shewmr7_1199, Shewmr7_3369; bifunctional aspartokinase / homoserine dehydrogenase 1: Shewmr7_1209; bifunctional aspartokinase / homoserine dehydrogenase 2: Shewmr7_0513.
2) 4-Phospho-L-aspartate => L-Aspartate 4-semialdehyde. L-Aspartate 4-semialdehyde + Orthophosphate + NADP+ <=> 4-Phospho-L-aspartate + NADPH + H+ (R02291, EC 1.2.1.11). Catalysed by aspartate-semialdehyde dehydrogenase: Shewmr7_1489.
3) L-Aspartate 4-semialdehyde <=> L-Homoserine. L-Homoserine + NAD+ <=> L-Aspartate 4-semialdehyde + NADH + H+ (R01773, EC 1.1.1.3). Catalysed by bifunctional aspartokinase / homoserine dehydrogenase 1: Shewmr7_1209; bifunctional aspartokinase / homoserine dehydrogenase 2: Shewmr7_0513. Alternatively: L-Homoserine + NADP+ <=> L-Aspartate 4-semialdehyde + NADPH + H+ (R01775, EC 1.1.1.3). Catalysed by bifunctional aspartokinase / homoserine dehydrogenase 1: Shewmr7_1209; bifunctional aspartokinase / homoserine dehydrogenase 2: Shewmr7_0513.
4) L-Homoserine => O-Phospho-L-homoserine. ATP + L-Homoserine <=> ADP + O-Phospho-L-homoserine (R01771, EC 2.7.1.39). Catalysed by homoserine kinase: Shewmr7_1210.
5) O-Phospho-L-homoserine => L-Threonine. O-Phospho-L-homoserine + H2O <=> L-Threonine + Orthophosphate (R01466, EC 4.2.3.1). Catalysed by threonine synthase: Shewmr7_1211.

Serine biosynthesis, glycerate-3P => serine (module M00020, complete in this genome):
1) 3-Phospho-D-glycerate <=> 3-Phosphonooxypyruvate. 3-Phospho-D-glycerate + NAD+ <=> 3-Phosphonooxypyruvate + NADH + H+ (R01513, EC 1.1.1.95). Catalysed by D-3-phosphoglycerate dehydrogenase / 2-oxoglutarate reductase: Shewmr7_3304.
2) 3-Phosphonooxypyruvate <=> O-Phospho-L-serine. O-Phospho-L-serine + 2-Oxoglutarate <=> 3-Phosphonooxypyruvate + L-Glutamate (R04173, EC 2.6.1.52). Catalysed by phosphoserine aminotransferase: Shewmr7_2058.
3) O-Phospho-L-serine => L-Serine. O-Phospho-L-serine + H2O <=> L-Serine + Orthophosphate (R00582, EC 3.1.3.3). Catalysed by phosphoserine phosphatase: Shewmr7_1107.

Glycine cleavage system (module M00621, complete in this genome):
1) Glycine + Lipoylprotein <=> [Protein]-S8-aminomethyldihydrolipoyllysine + CO2 (R03425, EC 1.4.4.2). Catalysed by glycine cleavage system P protein (glycine dehydrogenase): Shewmr7_0624.
2) [Protein]-S8-aminomethyldihydrolipoyllysine + Tetrahydrofolate <=> Dihydrolipoylprotein + 5,10-Methylenetetrahydrofolate + Ammonia (R04125, EC 2.1.2.10). Catalysed by glycine cleavage system T protein (aminomethyltransferase): Shewmr7_0622.
3) Dihydrolipoylprotein => Lipoylprotein. Dihydrolipoylprotein + NAD+ <=> Lipoylprotein + NADH + H+ (R03815, EC 1.8.1.4). Catalysed by dihydrolipoyl dehydrogenase: Shewmr7_3597.
4) From the substrate of step 2: Glycine + Tetrahydrofolate => Ammonia + 5,10-Methylenetetrahydrofolate. Glycine + Tetrahydrofolate + NAD+ <=> 5,10-Methylenetetrahydrofolate + Ammonia + CO2 + NADH + H+ (R01221, EC 1.4.1.27). Catalysed by glycine cleavage system P protein (glycine dehydrogenase): Shewmr7_0624; dihydrolipoyl dehydrogenase: Shewmr7_3597; glycine cleavage system T protein (aminomethyltransferase): Shewmr7_0622; glycine cleavage system H protein: Shewmr7_0623.

Further reactions:
* Glycine <=> L-Serine. 5,10-Methylenetetrahydrofolate + Glycine + H2O <=> Tetrahydrofolate + L-Serine (R00945, EC 2.1.2.1). Catalysed by glycine hydroxymethyltransferase: Shewmr7_1160.
* L-Serine => Pyruvate. L-Serine <=> Pyruvate + Ammonia (R00220, EC 4.3.1.17, 4.3.1.19). Catalysed by L-serine dehydratase: Shewmr7_1804; threonine dehydratase: Shewmr7_3661.
* L-Threonine <=> Glycine. L-Threonine <=> Glycine + Acetaldehyde (R00751, EC 4.1.2.48). Catalysed by threonine aldolase: Shewmr7_1278.
* Glycine <=> L-2-Amino-3-oxobutanoic acid. Acetyl-CoA + Glycine <=> CoA + L-2-Amino-3-oxobutanoic acid (R00371, EC 2.3.1.29). Catalysed by glycine C-acetyltransferase: Shewmr7_3992.
* Glycine <=> Glyoxylate. Glycine + 2-Oxoglutarate <=> Glyoxylate + L-Glutamate (R00372, EC 2.6.1.44). Catalysed by alanine-glyoxylate transaminase / serine-glyoxylate transaminase / serine-pyruvate transaminase: Shewmr7_3660.
* Glycine <=> L-Allothreonine. L-Allothreonine <=> Glycine + Acetaldehyde (R06171, EC 4.1.2.48). Catalysed by threonine aldolase: Shewmr7_1278.
* L-Threonine => 2-Oxobutanoate. L-Threonine <=> 2-Oxobutanoate + Ammonia (R00996, EC 4.3.1.19). Catalysed by threonine dehydratase: Shewmr7_3661.
* L-Threonine => L-2-Amino-3-oxobutanoic acid. L-Threonine + NAD+ <=> L-2-Amino-3-oxobutanoic acid + NADH + H+ (R01465, EC 1.1.1.103). Catalysed by threonine 3-dehydrogenase: Shewmr7_3993.
* L-Serine <=> Hydroxypyruvate. L-Serine + Pyruvate <=> Hydroxypyruvate + L-Alanine (R00585, EC 2.6.1.51). Catalysed by alanine-glyoxylate transaminase / serine-glyoxylate transaminase / serine-pyruvate transaminase: Shewmr7_3660.
* L-Serine <=> Glycine. L-Serine + Glyoxylate <=> Hydroxypyruvate + Glycine (R00588, EC 2.6.1.45). Catalysed by alanine-glyoxylate transaminase / serine-glyoxylate transaminase / serine-pyruvate transaminase: Shewmr7_3660.
* L-Serine => Phosphatidylserine. CDP-diacylglycerol + L-Serine <=> CMP + Phosphatidylserine (R01800, EC 2.7.8.8). Catalysed by CDP-diacylglycerol---serine O-phosphatidyltransferase: Shewmr7_2041; CDP-diacylglycerol---serine O-phosphatidyltransferase: Shewmr7_3070.
* L-Serine => L-Tryptophan. L-Serine + Indoleglycerol phosphate <=> L-Tryptophan + D-Glyceraldehyde 3-phosphate + H2O (R02722, EC 4.2.1.20). Catalysed by tryptophan synthase alpha chain: Shewmr7_1523; tryptophan synthase beta chain: Shewmr7_1524.
* D-Glycerate <=> Hydroxypyruvate. D-Glycerate + NAD+ <=> Hydroxypyruvate + NADH + H+ (R01388, EC 1.1.1.29). Catalysed by glycerate dehydrogenase: Shewmr7_3107.
* D-Glycerate => 2-Phospho-D-glycerate. D-Glycerate + ATP <=> 2-Phospho-D-glycerate + ADP (R08572, EC 2.7.1.165). Catalysed by glycerate 2-kinase: Shewmr7_2587.
* 2-Phospho-D-glycerate <=> 3-Phospho-D-glycerate (R01518, EC 5.4.2.12). Catalysed by 2,3-bisphosphoglycerate-independent phosphoglycerate mutase: Shewmr7_0043.

Modules complete in this genome:
* Serine biosynthesis, glycerate-3P => serine (M00020)
* Threonine biosynthesis, aspartate => homoserine => threonine (M00018)
* Glycine cleavage system (M00621)
